Rectum.out.p_ctg.gfa.seq.fa.len.linear.fa.bin.1402 (ParkinsonLab/ChickenGIT_modeling): UMP biosynthesis II
Organism: an organism or community that the file does not name
6 reactions and 3 genes.

1. orotidine-5'-phosphate carboxy-lyase (UMP-forming) (rxn00710_c0), EC 4.1.1.23
   H+ + Orotidylic acid -> CO2 + UMP  (cytosol)
   Genes: Rectum_out_p_ctg_gfa_seq_fa_len_linear_f_1472819_1472052
   KEGG R00965; MetaNetX MNXR102190

2. Carbamoyl-phosphate:L-aspartate carbamoyltransferase (rxn01018_c0), EC 2.1.3.2
   Carbamoylphosphate + L-Aspartate <-> Phosphate + H+ + N-Carbamoyl-L-aspartate  (cytosol)
   Genes: Rectum_out_p_ctg_gfa_seq_fa_len_linear_f_415345_416247
   KEGG R01397; MetaNetX MNXR96080

3. (S)-dihydroorotate:quinone oxidoreductase (rxn08335_c0), EC 1.3.98.1, 1.3.3.1
   S-Dihydroorotate + Ubiquinone-8 -> Orotate + Ubiquinol-8  (cytosol)
   Genes: Rectum_out_p_ctg_gfa_seq_fa_len_linear_f_1471059_1470331

4. dihydroorotic acid (menaquinone-8) (rxn08336_c0), EC 1.3.98.1, 1.3.3.1
   S-Dihydroorotate + Menaquinone 8 -> Orotate + Menaquinol 8  (cytosol)
   Genes: Rectum_out_p_ctg_gfa_seq_fa_len_linear_f_1471059_1470331

5. Fumarate dependent DHORD (rxn13251_c0), EC 1.3.98.1, 1.3.3.1
   Fumarate + S-Dihydroorotate -> Succinate + Orotate  (cytosol)
   Genes: Rectum_out_p_ctg_gfa_seq_fa_len_linear_f_1471059_1470331
   KEGG R01867; MetaNetX MNXR97425

6. Dihydroorotate dehydrogenase (rxn27812_c0), EC 1.3.98.1, 1.3.3.1
   O2 + S-Dihydroorotate -> H2O2 + Orotate  (cytosol)
   Genes: Rectum_out_p_ctg_gfa_seq_fa_len_linear_f_1471059_1470331